AGORA2 Staphylococcus aureus subsp aureus CIG1605: Glutathione metabolism
Organism: Staphylococcus aureus subsp aureus CIG1605
6 reactions and 4 genes.

reaction | equation | compartment | EC | gene rule | PMID
(5-Glutamyl)-peptide:amino-acid 5-glutamyltransferase | L-3-Cyanoalanine + L-glutamate + H+ <=> gamma-Glutamyl-beta-cyanoalanine + H2O | cytosol | 2.3.2.2 | DH35_RS08065 | -
(5-Glutamyl)-peptide:amino-acid 5-glutamyltransferase | L-3-Cyanoalanine + L-glutamate + 2 H+ => gamma-Glutamyl-3-aminopropiononitrile + CO2 + H2O | cytosol | 2.3.2.2 | DH35_RS08065 | -
Alanyl Aminopeptidase (Cys-Gly) | L-cysteinylglycine + H2O => L-cysteine + Glycine | cytosol | 3.4.11.1, 3.4.11.2, 3.4.11.23, 3.4.13.-, 3.4.13.18 | DH35_RS12910 or DH35_RS11445 or DH35_RS15670 | -
Gamma-Glutamylcysteine Synthetase | ATP + L-cysteine + L-glutamate => ADP + gamma-L-Glutamyl-L-cysteine + H+ + phosphate | cytosol | 6.3.2.2 | - | -
Glutathione Synthetase | ATP + gamma-L-Glutamyl-L-cysteine + Glycine => ADP + Reduced glutathione + H+ + phosphate | cytosol | 6.3.2.3 | - | -
Gamma-glutamyltransferase | L-cysteinylglycine + L-glutamate => Reduced glutathione + H2O | cytosol | 2.3.2.2 | DH35_RS08065 | -